Cardiolipin Biosynthesis CL(8:0/a-17:0/a-17:0/a-21:0) (SMP0418502)

Organism: Mus musculus
Category: Metabolite Pathway / Metabolic

Reactions among these elements
1. Dihydroxyacetone phosphate + NADH => Glycerol 3-phosphate + NAD; catalysed by Glycerol-3-phosphate dehydrogenase [NAD(+)], cytoplasmic (Gpd1)
2. Octanoyl-CoA + Glycerol 3-phosphate => Coenzyme A + LysoPA(8:0/0:0); catalysed by Glycerol-3-phosphate acyltransferase (Gpam)
3. LysoPA(8:0/0:0) + Anteisoheptadecanoyl-CoA => Coenzyme A + PA(8:0/a-17:0); catalysed by 1-Acyl-sn-glycerol-3-phosphate acyltransferase epsilon

Proteins
Glycerol-3-phosphate dehydrogenase [NAD(+)], cytoplasmic (Gpd1, P13707); Glycerol-3-phosphate dehydrogenase [NAD(+)], cytoplasmic (Gpd1, Q5DTS5); 1-Acyl-sn-glycerol-3-phosphate acyltransferase epsilon (Agpat5, Q9D1E8); 1-acyl-sn-glycerol-3-phosphate acyltransferase epsilon (Agpat5, Q8CGN6); Phosphatidate cytidylyltransferase 2 (Cds2, Q99L43); Phosphatidate cytidylyltransferase 2 (Cds2, Q6NSU1); CDP-diacylglycerol--glycerol-3-phosphate 3-phosphatidyltransferase, mitochondrial (Pgs1, Q8BHF7); CDP-diacylglycerol--glycerol-3-phosphate 3-phosphatidyltransferase, mitochondrial (Pgs1, Q8R4R7); Phosphatidylglycerophosphatase and protein-tyrosine phosphatase 1 (Ptpmt1, Q66GT5); Phosphatidylglycerophosphatase and protein-tyrosine phosphatase 1 (Ptpmt1, Q9D622); Glycerol-3-phosphate acyltransferase; Cardiolipin synthase

Genes in the diagram
Gpam, Crls1

Metabolites
Anteisoheptadecanoyl-CoA; CDP-DG(a-17:0/a-21:0); Coenzyme A; Cytidine monophosphate; Cytidine triphosphate; Dihydroxyacetone phosphate; Glycerol 3-phosphate; Hydrogen Ion; LysoPA(8:0/0:0); NAD; NADH; Octanoyl-CoA; PA(8:0/a-17:0); PG(16:0/16:0); Phosphate; Pyrophosphate; Water

Summary
Cardiolipin (CL) is an important component of the inner mitochondrial membrane where it constitutes about 20% of the total lipid composition. It is essential for the optimal function of numerous enzymes that are involved in mitochondrial energy metabolism (Wikipedia). Cardiolipin biosynthesis occurs mainly in the mitochondria, but there also exists an alternative synthesis route for CDP-diacylglycerol that takes place in the endoplasmic reticulum. This second route may supplement this pathway. All membrane-localized enzymes are coloured dark green in the image. First, dihydroxyacetone phosphate (or glycerone phosphate) from glycolysis is used by the cytosolic enzyme glycerol-3-phosphate dehydrogenase [NAD(+)] to synthesize sn-glycerol 3-phosphate. Second, the mitochondrial outer membrane enzyme glycerol-3-phosphate acyltransferase esterifies an acyl-group to the sn-1 position of sn-glycerol 3-phosphate to form 1-acyl-sn-glycerol 3-phosphate (lysophosphatidic acid or LPA). Third, the enzyme 1-acyl-sn-glycerol-3-phosphate acyltransferase converts LPA into phosphatidic acid (PA or 1,2-diacyl-sn-glycerol 3-phosphate) by esterifying an acyl-group to the sn-2 position of the glycerol backbone. PA is then transferred to the inner mitochondrial membrane to continue cardiolipin synthesis. Fourth, magnesium-dependent phosphatidate cytidylyltransferase catalyzes the conversion of PA into CDP-diacylglycerol. Fifth, CDP-diacylglycerol--glycerol-3-phosphate 3-phosphatidyltransferase synthesizes phosphatidylglycerophosphate (PGP). Sixth, phosphatidylglycerophosphatase and protein-tyrosine phosphatase dephosphorylates PGP to form phosphatidylglycerol (PG). Last, cardiolipin synthase catalyzes the synthesis of cardiolipin by transferring a phosphatidyl group from a second CDP-diacylglycerol to PG. It requires a divalent metal cation cofactor.

References
PMID 3027100, PMID 3755721, PMID 3015943, PMID 1721057, PMID 16682971, PMID 16141072